A KEGG organism pathway
Organism: Enterococcus faecium Aus0004 (Prokaryotes > Bacteria > Bacilli > Enterococcus)
The steps and any description are KEGG's general ones. This genome's genes are matched to them by orthology.

Reaction sequence 1:
(1) Tetrahydrofolate <=> 5,10-Methylenetetrahydrofolate. 5,10-Methylenetetrahydrofolate + Glycine + H2O <=> Tetrahydrofolate + L-Serine (R00945, EC 2.1.2.1). Catalysed by glycine hydroxymethyltransferase: glyA (EFAU004_02299).
(2) 5,10-Methylenetetrahydrofolate <=> 5,10-Methenyltetrahydrofolate. 5,10-Methylenetetrahydrofolate + NADP+ <=> 5,10-Methenyltetrahydrofolate + NADPH (R01220, EC 1.5.1.5). Catalysed by methylenetetrahydrofolate dehydrogenase (NADP+) / methenyltetrahydrofolate cyclohydrolase: folD (EFAU004_00752).
(3) 5,10-Methenyltetrahydrofolate <=> 10-Formyltetrahydrofolate. 5,10-Methenyltetrahydrofolate + H2O <=> 10-Formyltetrahydrofolate + H+ (R01655, EC 3.5.4.9). Catalysed by methylenetetrahydrofolate dehydrogenase (NADP+) / methenyltetrahydrofolate cyclohydrolase: folD.
(4) 10-Formyltetrahydrofolate <=> Tetrahydrofolate. Tetrahydrofolate + Formate + ATP <=> ADP + Orthophosphate + 10-Formyltetrahydrofolate (R00943, EC 6.3.4.3). Catalysed by formate--tetrahydrofolate ligase: fhs2 (EFAU004_00976).

Further reactions:
- L-Methionine => S-Adenosyl-L-methionine. Orthophosphate + Diphosphate + S-Adenosyl-L-methionine <=> ATP + L-Methionine + H2O (R00177, EC 2.5.1.6). Catalysed by S-adenosylmethionine synthetase: EFAU004_01626, metK (EFAU004_02593).
- 5,10-Methylenetetrahydrofolate <=> Dihydrofolate. dUMP + 5,10-Methylenetetrahydrofolate <=> Dihydrofolate + dTMP (R02101, EC 2.1.1.45). Catalysed by thymidylate synthase: thyA (EFAU004_01194).
- Dihydrofolate <=> Tetrahydrofolate. Tetrahydrofolate + NAD+ <=> Dihydrofolate + NADH + H+ (R00936, EC 1.5.1.3). Catalysed by dihydrofolate reductase: dfrD_1 (EFAU004_01193), dfrD (EFAU004_01757); dihydrofolate reductase (trimethoprim resistance protein): dhfr_2 (EFAU004_00066).
- Dihydrofolate <=> Tetrahydrofolate. Tetrahydrofolate + NADP+ <=> Dihydrofolate + NADPH + H+ (R00939, EC 1.5.1.3). Catalysed by dihydrofolate reductase: dfrD_1, dfrD; dihydrofolate reductase (trimethoprim resistance protein): dhfr_2.
- Folinic acid => 5,10-Methenyltetrahydrofolate. ATP + Folinic acid + H+ <=> ADP + Orthophosphate + 5,10-Methenyltetrahydrofolate (R02301, EC 6.3.3.2). Catalysed by 5-formyltetrahydrofolate cyclo-ligase: EFAU004_01752.
- 5,10-Methenyltetrahydrofolate => Tetrahydrofolate. 5'-Phosphoribosylglycinamide + 5,10-Methenyltetrahydrofolate + H2O <=> 5'-Phosphoribosyl-N-formylglycinamide + Tetrahydrofolate (R04326, EC 2.1.2.2). Catalysed by phosphoribosylglycinamide formyltransferase 1: EFAU004_01106.
- 10-Formyltetrahydrofolate <=> Tetrahydrofolate. 10-Formyltetrahydrofolate + 5'-Phosphoribosylglycinamide <=> Tetrahydrofolate + 5'-Phosphoribosyl-N-formylglycinamide (R04325, EC 2.1.2.2). Catalysed by phosphoribosylglycinamide formyltransferase 1: EFAU004_01106.
- 10-Formyltetrahydrofolate <=> Tetrahydrofolate. 10-Formyltetrahydrofolate + 1-(5'-Phosphoribosyl)-5-amino-4-imidazolecarboxamide <=> Tetrahydrofolate + 1-(5'-Phosphoribosyl)-5-formamido-4-imidazolecarboxamide (R04560, EC 2.1.2.3). Catalysed by phosphoribosylaminoimidazolecarboxamide formyltransferase / IMP cyclohydrolase: purH (EFAU004_01105).
- Folate => Tetrahydrofolate. Tetrahydrofolate + 2 NAD+ <=> Folate + 2 NADH + 2 H+ (R00937, EC 1.5.1.3). Catalysed by dihydrofolate reductase: dfrD_1, dfrD; dihydrofolate reductase (trimethoprim resistance protein): dhfr_2.
- Folate => Tetrahydrofolate. Tetrahydrofolate + 2 NADP+ <=> Folate + 2 NADPH + 2 H+ (R00940, EC 1.5.1.3). Catalysed by dihydrofolate reductase: dfrD_1, dfrD; dihydrofolate reductase (trimethoprim resistance protein): dhfr_2.
- Folate <=> Dihydrofolate. Dihydrofolate + NAD+ <=> Folate + NADH + H+ (R02235, EC 1.5.1.3). Catalysed by dihydrofolate reductase: dfrD_1, dfrD; dihydrofolate reductase (trimethoprim resistance protein): dhfr_2.
- Folate <=> Dihydrofolate. Dihydrofolate + NADP+ <=> Folate + NADPH + H+ (R02236, EC 1.5.1.3). Catalysed by dihydrofolate reductase: dfrD_1, dfrD; dihydrofolate reductase (trimethoprim resistance protein): dhfr_2.

Other genes on the map:
- pdhD (EFAU004_01091): Dihydrolipoyl dehydrogenase [K00382; EC 1.8.1.4]
- EFAU004_00556: glycine cleavage H-protein [K02437]

Name of this pathway: One carbon pool by folate - Enterococcus faecium Aus0004
KEGG pathway efc00670
Class: Metabolism > Metabolism of cofactors and vitamins

Modules complete in this genome:
- C1-unit interconversion, prokaryotes (M00140)
